KBase model GCF_000025085.1: Transport
Organism: Staphylococcus lugdunensis HKU09-01
77 reactions and 75 genes.
The model file names no subsystems; reactions are grouped by the subsystem or pathway that their identifiers have in BiGG, VMH, KEGG or MetaCyc, so a group may be only a fragment of its pathway.

reaction | equation | compartment | EC | gene rule | PMID
ADNt2r | H+ [extracellular space] + Adenosine [extracellular space] ⇌ H+ [cytosol] + Adenosine [cytosol] | several | - | SLGD_RS11595 | -
L-methionine R-oxide transport via ABC system | H2O [cytosol] + ATP [cytosol] + L-methionine R-oxide [extracellular space] → ADP [cytosol] + Phosphate [cytosol] + H+ [cytosol] + L-methionine R-oxide [cytosol] | several | - | SLGD_RS12000 and SLGD_RS09865 and SLGD_RS12005 and SLGD_RS09860 and SLGD_RS01890 | -
Lead (Pb+2) ABC transporter | H2O [cytosol] + ATP [cytosol] + Pb [cytosol] → ADP [cytosol] + Phosphate [cytosol] + H+ [cytosol] + Pb [extracellular space] | several | - | SLGD_RS02080 | -
glycine transport in/out via proton symport | Glycine [extracellular space] + H+ [extracellular space] ⇌ Glycine [cytosol] + H+ [cytosol] | several | 2.A.3.1.- | SLGD_RS02750 and SLGD_RS06010 and SLGD_RS02030 | -
arsenobetaine transport in via proton symport | H+ [extracellular space] + ARSENOBETAINE [extracellular space] ⇌ H+ [cytosol] + ARSENOBETAINE [cytosol] | several | - | SLGD_RS01280 and SLGD_RS07565 | -
oligopeptide-transporting ATPase | H2O [cytosol] + ATP [cytosol] + L-alanylglycine [extracellular space] → ADP [cytosol] + Phosphate [cytosol] + H+ [cytosol] + L-alanylglycine [cytosol] | several | 3.6.3.23, 3.A.1.5.- | SLGD_RS09195 or SLGD_RS09205 or (SLGD_RS09200 and SLGD_RS03010) or SLGD_RS00725 or SLGD_RS09190 | -
deoxyuridine transport in via proton symport | H+ [extracellular space] + Deoxyuridine [extracellular space] ⇌ H+ [cytosol] + Deoxyuridine [cytosol] | several | - | SLGD_RS11595 | -
Dipeptide transport via ABC system (ala-thr) | H2O [cytosol] + ATP [cytosol] + ala-L-Thr-L [extracellular space] → ADP [cytosol] + Phosphate [cytosol] + H+ [cytosol] + ala-L-Thr-L [cytosol] | several | 3.A.1.5.- | SLGD_RS09195 or SLGD_RS09205 or (SLGD_RS03010 and SLGD_RS09200) or SLGD_RS00725 or SLGD_RS09190 | -
phosphate ABC transporter permease protein | PPi [cytosol] + H+ [cytosol] → PPi [extracellular space] + H+ [extracellular space] | several | - | SLGD_RS10605 | -
Transport of putrescine, extracellular | H+ [extracellular space] + Putrescine [extracellular space] → H+ [cytosol] + Putrescine [cytosol] | several | - | SLGD_RS01210 | -
Dipeptide transport via ABC system (ala-glu) | H2O [cytosol] + ATP [cytosol] + ala-L-glu-L [extracellular space] → ADP [cytosol] + Phosphate [cytosol] + H+ [cytosol] + ala-L-glu-L [cytosol] | several | 3.A.1.5.- | SLGD_RS09195 or SLGD_RS09205 or (SLGD_RS09200 and SLGD_RS03010) or SLGD_RS00725 or SLGD_RS09190 | -
salicin transport via PEP:Pyr PTS | Phosphoenolpyruvate [cytosol] + Salicin [extracellular space] ⇌ Pyruvate [cytosol] + Salicin-6P [cytosol] | several | - | SLGD_RS01845 and SLGD_RS08770 | -
Lactose transport via PEP:Pyr PTS | Phosphoenolpyruvate [cytosol] + LACT [extracellular space] ⇌ Pyruvate [cytosol] + Lactose-6-phosphate [cytosol] | several | - | SLGD_RS04025 or SLGD_RS04020 or SLGD_RS04025 | -
INSt2r | H+ [extracellular space] + Inosine [extracellular space] ⇌ H+ [cytosol] + Inosine [cytosol] | several | - | SLGD_RS11595 | -
Transport of cytidine, extracellular | H+ [extracellular space] + Cytidine [extracellular space] ⇌ H+ [cytosol] + Cytidine [cytosol] | several | - | SLGD_RS11595 | -
glycerol-3-phosphate transport in via proton symport | H+ [extracellular space] + Glycerol-3-phosphate [extracellular space] ⇌ H+ [cytosol] + Glycerol-3-phosphate [cytosol] | several | - | SLGD_RS12365 | -
Transport of thymidine, extracellular | H+ [extracellular space] + Thymidine [extracellular space] ⇌ H+ [cytosol] + Thymidine [cytosol] | several | - | SLGD_RS11595 | -
Branched chain amino acid:H+ symporter (Leucine) | H+ [extracellular space] + L-Leucine [extracellular space] ⇌ H+ [cytosol] + L-Leucine [cytosol] | several | - | SLGD_RS10650 and SLGD_RS07310 and SLGD_RS00695 | -
oligopeptide-transporting ATPase | H2O [cytosol] + ATP [cytosol] + Cys-Gly [extracellular space] → ADP [cytosol] + Phosphate [cytosol] + H+ [cytosol] + Cys-Gly [cytosol] | several | 3.6.3.23, 3.A.1.5.- | SLGD_RS09195 or SLGD_RS09205 or (SLGD_RS09200 and SLGD_RS03010) or SLGD_RS00725 or SLGD_RS09190 | -
oligopeptide-transporting ATPase | H2O [cytosol] + ATP [cytosol] + Gly-Met [extracellular space] → ADP [cytosol] + Phosphate [cytosol] + H+ [cytosol] + Gly-Met [cytosol] | several | 3.6.3.23, 3.A.1.5.- | SLGD_RS09195 or SLGD_RS09205 or (SLGD_RS09200 and SLGD_RS03010) or SLGD_RS00725 or SLGD_RS09190 | -
cytochrome oxidase bo3 (ubiquinol-8: 2.5 protons) | 0.5 O2 [cytosol] + 2.5 H+ [cytosol] + Ubiquinol-8 [cytosol] → H2O [cytosol] + 2.5 H+ [extracellular space] + Ubiquinone-8 [cytosol] | several | - | SLGD_RS08760 or SLGD_RS08490 or (SLGD_RS08890 and SLGD_RS08885 and SLGD_RS08900 and SLGD_RS08895) | -
Transport of deoxyadenosine, extracellular | H+ [extracellular space] + Deoxyadenosine [extracellular space] ⇌ H+ [cytosol] + Deoxyadenosine [cytosol] | several | - | SLGD_RS11595 | -
Choline ABC transport | H2O [cytosol] + ATP [cytosol] + Choline sulfate [extracellular space] → ADP [cytosol] + Phosphate [cytosol] + H+ [cytosol] + Choline sulfate [cytosol] | several | - | SLGD_RS02640 and SLGD_RS02645 and SLGD_RS02635 and SLGD_RS02630 | -
oligopeptide-transporting ATPase | H2O [cytosol] + ATP [cytosol] + ala-L-asp-L [extracellular space] → ADP [cytosol] + Phosphate [cytosol] + H+ [cytosol] + ala-L-asp-L [cytosol] | several | 3.6.3.23, 3.A.1.5.- | SLGD_RS09195 or SLGD_RS09205 or (SLGD_RS03010 and SLGD_RS09200) or SLGD_RS00725 or SLGD_RS09190 | -
Transport of deoxycytidine, extracellular | H+ [extracellular space] + Deoxycytidine [extracellular space] ⇌ H+ [cytosol] + Deoxycytidine [cytosol] | several | - | SLGD_RS11595 | -
Branched chain amino acid:H+ symporter (Isoleucine) | H+ [extracellular space] + L-Isoleucine [extracellular space] ⇌ H+ [cytosol] + L-Isoleucine [cytosol] | several | - | SLGD_RS10650 and SLGD_RS07310 and SLGD_RS00695 | -
Gly-Phe ABC transporters | H2O [cytosol] + ATP [cytosol] + Gly-Phe [extracellular space] → ADP [cytosol] + Phosphate [cytosol] + H+ [cytosol] + Gly-Phe [cytosol] | several | 3.A.1.5.- | SLGD_RS09195 or SLGD_RS09205 or (SLGD_RS03010 and SLGD_RS09200) or SLGD_RS00725 or SLGD_RS09190 | -
D-serine transport via proton symport | H+ [extracellular space] + D-Serine [extracellular space] ⇌ H+ [cytosol] + D-Serine [cytosol] | several | 2.A.3.1.- | SLGD_RS02750 and SLGD_RS06010 and SLGD_RS02030 | -
SERt2 | L-Serine [extracellular space] + H+ [extracellular space] ⇌ L-Serine [cytosol] + H+ [cytosol] | several | 2.A.42.-.- | SLGD_RS02750 and SLGD_RS06010 and SLGD_RS02030 | -
ferrichrome transport via ABC system | H2O [cytosol] + ATP [cytosol] + Ferrichrome [extracellular space] → ADP [cytosol] + Phosphate [cytosol] + H+ [cytosol] + Ferrichrome [cytosol] | several | - | (SLGD_RS10280 and SLGD_RS10295 and SLGD_RS10290 and SLGD_RS10265 and SLGD_RS10300 and SLGD_RS10285 and SLGD_RS10270 and SLGD_RS10275) or SLGD_RS10665 or (SLGD_RS04085 and SLGD_RS04080) or (SLGD_RS00370 and SLGD_RS00520 and SLGD_RS04075) | -
Aspartate-H+ symport | L-Aspartate [extracellular space] + H+ [extracellular space] ⇌ L-Aspartate [cytosol] + H+ [cytosol] | several | - | SLGD_RS02945 | -
L-alanine transport in via proton symport | L-Alanine [extracellular space] + H+ [extracellular space] ⇌ L-Alanine [cytosol] + H+ [cytosol] | several | - | SLGD_RS07530 | -
Butyro-betaine ABC transport | H2O [cytosol] + ATP [cytosol] + Butyro-betaine [extracellular space] → ADP [cytosol] + Phosphate [cytosol] + H+ [cytosol] + Butyro-betaine [cytosol] | several | - | SLGD_RS10365 | -
Gly-Cys ABC transporters | H2O [cytosol] + ATP [cytosol] + Gly-Cys [extracellular space] → ADP [cytosol] + Phosphate [cytosol] + H+ [cytosol] + Gly-Cys [cytosol] | several | 3.A.1.5.- | SLGD_RS09195 or SLGD_RS09205 or (SLGD_RS09200 and SLGD_RS03010) or SLGD_RS00725 or SLGD_RS09190 | -
deoxyguanosine transport in via proton symport | H+ [extracellular space] + Deoxyguanosine [extracellular space] ⇌ H+ [cytosol] + Deoxyguanosine [cytosol] | several | - | SLGD_RS11595 | -
Xanthine ion-coupled transport | H+ [extracellular space] + XAN [extracellular space] ⇌ H+ [cytosol] + XAN [cytosol] | several | 2.A.40.-.- | SLGD_RS12110 | -
oligopeptide-transporting ATPase | H2O [cytosol] + ATP [cytosol] + Gly-Gln [extracellular space] → ADP [cytosol] + Phosphate [cytosol] + H+ [cytosol] + Gly-Gln [cytosol] | several | 3.6.3.23, 3.A.1.5.- | SLGD_RS09195 or SLGD_RS09205 or (SLGD_RS09200 and SLGD_RS03010) or SLGD_RS00725 or SLGD_RS09190 | -
riboflavin transport in via proton symport | H+ [extracellular space] + Riboflavin [extracellular space] ⇌ H+ [cytosol] + Riboflavin [cytosol] | several | - | SLGD_RS06930 | -
deoxyinosine transport in via proton symport | H+ [extracellular space] + Deoxyinosine [extracellular space] ⇌ H+ [cytosol] + Deoxyinosine [cytosol] | several | - | SLGD_RS11595 | -
iron (III) dicitrate transport via ABC system | H2O [cytosol] + ATP [cytosol] + 2 Citrate [extracellular space] + fe3 [extracellular space] → ADP [cytosol] + Phosphate [cytosol] + H+ [cytosol] + 2 Citrate [cytosol] + fe3 [cytosol] | several | - | SLGD_RS10875 | -
ammonium transport out via K+ antiport | NH3 [extracellular space] + K+ [cytosol] ⇌ NH3 [cytosol] + K+ [extracellular space] | several | - | SLGD_RS04760 | -
Heme transport via ABC system | H2O [cytosol] + ATP [cytosol] + Heme [extracellular space] → ADP [cytosol] + Phosphate [cytosol] + Heme [cytosol] + H+ [cytosol] | several | - | SLGD_RS04085 and SLGD_RS00520 and SLGD_RS04080 and SLGD_RS00370 and SLGD_RS04075 | -
D-alanine transport via proton symport | H+ [extracellular space] + D-Alanine [extracellular space] ⇌ H+ [cytosol] + D-Alanine [cytosol] | several | 2.A.3.1.- | (SLGD_RS02750 and SLGD_RS06010 and SLGD_RS02030) or SLGD_RS07530 or (SLGD_RS02750 and SLGD_RS06010 and SLGD_RS02030) | -
Arsenate transporter | Arsenate [cytosol] → Arsenate [extracellular space] | several | - | SLGD_RS00850 | -
Inorganic phosphate transporter | Phosphate [cytosol] + H+ [cytosol] → Phosphate [extracellular space] + H+ [extracellular space] | several | 2.A.20.-.- | SLGD_RS10605 | -
Gly-Try ABC transporters | H2O [cytosol] + ATP [cytosol] + Gly-Tyr [extracellular space] → ADP [cytosol] + Phosphate [cytosol] + H+ [cytosol] + Gly-Tyr [cytosol] | several | 3.A.1.5.- | SLGD_RS09195 or SLGD_RS09205 or (SLGD_RS09200 and SLGD_RS03010) or SLGD_RS00725 or SLGD_RS09190 | -
Proton sodium antiport | H+ [cytosol] + Na+ [extracellular space] ⇌ H+ [extracellular space] + Na+ [cytosol] | several | - | SLGD_RS02375 or (SLGD_RS09115 and SLGD_RS10780 and SLGD_RS02745) or (SLGD_RS09115 and SLGD_RS10780 and SLGD_RS02745 and SLGD_RS03550) | -
Glycine betaine transport via proton symport, reversible | H+ [extracellular space] + BET [extracellular space] ⇌ H+ [cytosol] + BET [cytosol] | several | 2.A.1.6.- | SLGD_RS01280 and SLGD_RS07565 | -
cobalt transport in/out via permease (no H+) | Co2+ [cytosol] ⇌ Co2+ [extracellular space] | several | - | SLGD_RS02975 and SLGD_RS03360 and SLGD_RS02125 | -
arsenobetaine transport in via ABC system | H2O [cytosol] + ATP [cytosol] + ARSENOBETAINE [extracellular space] → ADP [cytosol] + Phosphate [cytosol] + H+ [cytosol] + ARSENOBETAINE [cytosol] | several | - | SLGD_RS10365 | -
L-methionine S-oxide transport via ABC system | H2O [cytosol] + ATP [cytosol] + L-Methionine S-oxide [extracellular space] → ADP [cytosol] + Phosphate [cytosol] + H+ [cytosol] + L-Methionine S-oxide [cytosol] | several | - | SLGD_RS12000 and SLGD_RS09865 and SLGD_RS12005 and SLGD_RS09860 and SLGD_RS01890 | -
oligopeptide-transporting ATPase | H2O [cytosol] + ATP [cytosol] + Ala-Leu [extracellular space] → ADP [cytosol] + Phosphate [cytosol] + H+ [cytosol] + Ala-Leu [cytosol] | several | 3.6.3.23, 3.A.1.5.- | SLGD_RS09195 or SLGD_RS09205 or (SLGD_RS03010 and SLGD_RS09200) or SLGD_RS00725 or SLGD_RS09190 | -
oligopeptide-transporting ATPase | H2O [cytosol] + ATP [cytosol] + gly-asp-L [extracellular space] → ADP [cytosol] + Phosphate [cytosol] + H+ [cytosol] + gly-asp-L [cytosol] | several | 3.6.3.23 | SLGD_RS09195 or SLGD_RS09205 or (SLGD_RS03010 and SLGD_RS09200) or SLGD_RS00725 or SLGD_RS09190 | -
Fe(III)dicitrate-ABC transport | H2O [cytosol] + ATP [cytosol] + Fe(III)dicitrate [extracellular space] → ADP [cytosol] + Phosphate [cytosol] + H+ [cytosol] + Fe(III)dicitrate [cytosol] | several | 3.6.3.34, 7.2.2.r | SLGD_RS10875 | -
Dipeptide transport via ABC system (gly-pro-L) | H2O [cytosol] + ATP [cytosol] + gly-pro-L [extracellular space] → ADP [cytosol] + Phosphate [cytosol] + H+ [cytosol] + gly-pro-L [cytosol] | several | 3.A.1.5.- | SLGD_RS09195 or SLGD_RS09205 or (SLGD_RS03010 and SLGD_RS09200) or SLGD_RS00725 or SLGD_RS09190 | -
Gly-Leu ABC transporters | H2O [cytosol] + ATP [cytosol] + Gly-Leu [extracellular space] → ADP [cytosol] + Phosphate [cytosol] + H+ [cytosol] + Gly-Leu [cytosol] | several | 3.A.1.5.- | SLGD_RS09195 or SLGD_RS09205 or (SLGD_RS03010 and SLGD_RS09200) or SLGD_RS00725 or SLGD_RS09190 | -
Biotin ABC transporter | H2O [cytosol] + ATP [cytosol] + BIOT [extracellular space] → ADP [cytosol] + Phosphate [cytosol] + H+ [cytosol] + BIOT [cytosol] | several | - | SLGD_RS03605 | -
ABC-type manganese permease complex | H2O [cytosol] + ATP [cytosol] + Mn2+ [extracellular space] → ADP [cytosol] + Phosphate [cytosol] + Mn2+ [cytosol] + H+ [cytosol] | several | 3.6.3.35, 3.A.1.15.-, 7.2.2.c | SLGD_RS10770 and SLGD_RS10775 and SLGD_RS10765 | -
O2 transport via diffusion | O2 [extracellular space] ⇌ O2 [cytosol] | several | - | - | -
choline transport via proton symport | H+ [extracellular space] + Choline [extracellular space] ⇌ H+ [cytosol] + Choline [cytosol] | several | - | SLGD_RS01785 | -
Dipeptide transport via ABC system (gly-glu) | H2O [cytosol] + ATP [cytosol] + gly-glu-L [extracellular space] → ADP [cytosol] + Phosphate [cytosol] + H+ [cytosol] + gly-glu-L [cytosol] | several | - | SLGD_RS09195 or SLGD_RS09205 or (SLGD_RS09200 and SLGD_RS03010) or SLGD_RS00725 or SLGD_RS09190 | -
L-valine transport in via proton symport | H+ [extracellular space] + L-Valine [extracellular space] ⇌ H+ [cytosol] + L-Valine [cytosol] | several | - | SLGD_RS10650 and SLGD_RS07310 and SLGD_RS00695 | -
oligopeptide-transporting ATPase | H2O [cytosol] + ATP [cytosol] + Ala-Gln [extracellular space] → ADP [cytosol] + Phosphate [cytosol] + H+ [cytosol] + Ala-Gln [cytosol] | several | 3.6.3.23, 3.A.1.5.- | SLGD_RS09195 or SLGD_RS09205 or (SLGD_RS03010 and SLGD_RS09200) or SLGD_RS00725 or SLGD_RS09190 | -
Uracil permease | H+ [extracellular space] + Uracil [extracellular space] ⇌ H+ [cytosol] + Uracil [cytosol] | several | 2.A.40.-.- | SLGD_RS08340 | -
Dipeptide transport via ABC system (met-ala) | H2O [cytosol] + ATP [cytosol] + met-L-ala-L [extracellular space] → ADP [cytosol] + Phosphate [cytosol] + H+ [cytosol] + met-L-ala-L [cytosol] | several | 3.A.1.5.- | SLGD_RS09195 or SLGD_RS09205 or (SLGD_RS09200 and SLGD_RS03010) or SLGD_RS00725 or SLGD_RS09190 | -
Dipeptide transport via ABC system (gly-asn) | H2O [cytosol] + ATP [cytosol] + gly-asn-L [extracellular space] → ADP [cytosol] + Phosphate [cytosol] + H+ [cytosol] + gly-asn-L [cytosol] | several | 3.A.1.5.- | SLGD_RS09195 or SLGD_RS09205 or (SLGD_RS03010 and SLGD_RS09200) or SLGD_RS00725 or SLGD_RS09190 | -
oligopeptide-transporting ATPase | H2O [cytosol] + ATP [cytosol] + Ala-His [extracellular space] → ADP [cytosol] + Phosphate [cytosol] + H+ [cytosol] + Ala-His [cytosol] | several | 3.6.3.23, 3.A.1.5.- | SLGD_RS09195 or SLGD_RS09205 or (SLGD_RS09200 and SLGD_RS03010) or SLGD_RS00725 or SLGD_RS09190 | -
CO2 transporter via diffusion | CO2 [extracellular space] ⇌ CO2 [cytosol] | several | - | - | -
chlorideion transport out via diffusion | Cl- [extracellular space] → Cl- [cytosol] | several | - | - | -
sulfate transport in via proton symport | Sulfate [extracellular space] + H+ [extracellular space] → Sulfate [cytosol] + H+ [cytosol] | several | 2.A.53.-.- | - | -
transport of 4-hydroxybenzyl alcohol [extraorganism-cytosol](passive) | 4-Hydroxy-benzylalcohol [cytosol] → 4-Hydroxy-benzylalcohol [extracellular space] | several | - | - | -
Copper transport via ABC system | H2O [cytosol] + ATP [cytosol] + Cu2+ [extracellular space] → ADP [cytosol] + Phosphate [cytosol] + Cu2+ [cytosol] + H+ [cytosol] | several | - | SLGD_RS02080 | -
Copper-transporting ATPase | H2O [cytosol] + ATP [cytosol] + Cu2+ [cytosol] → ADP [cytosol] + Phosphate [cytosol] + Cu2+ [extracellular space] + H+ [cytosol] | several | 3.6.3.-, 3.6.3.4, 3.A.3.-.- | SLGD_RS02080 | -
Mg2+-importing ATPase | H2O [cytosol] + ATP [cytosol] + Mg [extracellular space] → ADP [cytosol] + Phosphate [cytosol] + H+ [cytosol] + Mg [cytosol] | several | 3.6.3.2, 7.2.2.m | - | -
magnesium transport in/out via permease (no H+) | Mg [cytosol] ⇌ Mg [extracellular space] | several | 1.A.35.-.- | SLGD_RS02975 and SLGD_RS03360 and SLGD_RS02125 | -
EX_pro_L_e | L-Proline [cytosol] ⇌ L-Proline [extracellular space] | several | - | SLGD_RS11320 | -
L-proline transport in via proton symport | H+ [extracellular space] + L-Proline [extracellular space] ⇌ H+ [cytosol] + L-Proline [cytosol] | several | - | SLGD_RS11320 | -